Pathway: Polyketide sugar unit biosynthesis - Enterococcus faecalis Symbioflor 1
KEGG pathway efs00523
Organism: Enterococcus faecalis Symbioflor 1 (Prokaryotes > Bacteria > Bacilli > Enterococcus)
Derived from the reference map by orthology, which does not show that the pathway is active here.
Class: Metabolism > Metabolism of terpenoids and polyketides

[dTDP-L-Rha biosynthesis, Glc-1P => dTDP-L-Rha (module M00793, complete in this genome)]
(1) D-Glucose 1-phosphate => dTDP-glucose. dTTP + D-Glucose 1-phosphate <=> Diphosphate + dTDP-glucose (R02328, EC 2.7.7.24). Catalysed by glucose-1-phosphate thymidylyltransferase: EFS1_1789.
(2) dTDP-glucose => dTDP-4-oxo-6-deoxy-D-glucose. dTDP-glucose <=> dTDP-4-oxo-6-deoxy-D-glucose + H2O (R06513, EC 4.2.1.46). Catalysed by dTDP-glucose 4,6-dehydratase: EFS1_1787.
(3) dTDP-4-oxo-6-deoxy-D-glucose <=> dTDP-4-dehydro-beta-L-rhamnose (R06514, EC 5.1.3.13). Catalysed by dTDP-4-dehydrorhamnose 3,5-epimerase: EFS1_1788.
(4) dTDP-4-dehydro-beta-L-rhamnose => dTDP-L-rhamnose. dTDP-L-rhamnose + NADP+ <=> dTDP-4-dehydro-beta-L-rhamnose + NADPH + H+ (R02777, EC 1.1.1.133). Catalysed by dTDP-4-dehydrorhamnose reductase: EFS1_1786.

[Modules complete in this genome]
- dTDP-L-Rha biosynthesis, Glc-1P => dTDP-L-Rha (M00793)
